Pathway: Sulfur metabolism - Campylobacter jejuni subsp. jejuni 00-1597
KEGG pathway cjl00920
Organism: Campylobacter jejuni subsp. jejuni 00-1597 (Prokaryotes > Bacteria > Campylobacterota > Campylobacter)
Genes are placed on KEGG's reference pathway by orthology. The organism may not use every step.
Class: Metabolism > Energy metabolism

## Cysteine biosynthesis, serine => cysteine (module M00021, complete in this genome)
1) L-Serine => O-Acetyl-L-serine. L-Serine + Acetyl-CoA <=> O-Acetyl-L-serine + CoA (R00586, EC 2.3.1.30). Catalysed by serine O-acetyltransferase: PJ17_03700.
2) O-Acetyl-L-serine + Hydrogen sulfide => L-Cysteine. O-Acetyl-L-serine + Hydrogen sulfide <=> L-Cysteine + Acetate (R00897, EC 2.5.1.47). Catalysed by cysteine synthase: PJ17_04400.

## Further reactions
  Sulfate <=> Adenylyl sulfate. ATP + Sulfate <=> Diphosphate + Adenylyl sulfate (R00529, EC 2.7.7.4). Catalysed by sulfate adenylyltransferase: PJ17_08375.
  3'-Phosphoadenylyl sulfate => Adenylyl sulfate. 3'-Phosphoadenylyl sulfate + H2O <=> Adenylyl sulfate + Orthophosphate (R00508, EC 3.1.3.7). Catalysed by 3'(2'), 5'-bisphosphate nucleotidase: PJ17_08840.
  L-Homoserine => O-Succinyl-L-homoserine. Succinyl-CoA + L-Homoserine <=> CoA + O-Succinyl-L-homoserine (R01777, EC 2.3.1.46). Catalysed by homoserine O-succinyltransferase/O-acetyltransferase: PJ17_09070.

## Modules complete in this genome
  Cysteine biosynthesis, serine => cysteine (M00021)
